Pseudomonas_E_sp__S3_bc03__testmultiplegenomes_RAST_fbamodel_SEED_model (TheMEMOLab/SalmonMicrobialGenomeAtlas_SMGA): Streptomycin biosynthesis
Organism: an organism or community that the file does not name
7 reactions and 11 genes.
The model file names no subsystems; reactions are grouped by the subsystem or pathway that their identifiers have in BiGG, VMH, KEGG or MetaCyc, so a group may be only a fragment of its pathway.

reaction | equation | compartment | EC | gene rule | PMID
rxn00216_c0: ATP:D-glucose 6-phosphotransferase | ATP + D-Glucose <-> ADP + H+ + D-glucose-6-phosphate | cytosol_0 | 2.7.1.1, 2.7.1.2 | Pseudomonas_E_sp._S3_bc03__testmultiplegenomes.RAST.CDS.4234 | -
rxn01675_c0: dTTP:alpha-D-glucose-1-phosphate thymidylyltransferase | Glucose-1-phosphate + TTP -> PPi + dTDPglucose | cytosol_0 | 2.7.7.24 | Pseudomonas_E_sp._S3_bc03__testmultiplegenomes.RAST.CDS.4690 | -
rxn01997_c0: dTDPglucose 4,6-hydro-lyase | dTDPglucose -> H2O + dTDP-4-oxo-6-deoxy-D-glucose | cytosol_0 | 4.2.1.46 | Pseudomonas_E_sp._S3_bc03__testmultiplegenomes.RAST.CDS.4688 | -
rxn02000_c0: dTDP-4-dehydro-6-deoxy-D-glucose 3,5-epimerase | dTDP-4-oxo-6-deoxy-D-glucose <-> dTDP-4-oxo-L-rhamnose | cytosol_0 | 5.1.3.13 | Pseudomonas_E_sp._S3_bc03__testmultiplegenomes.RAST.CDS.1131 or Pseudomonas_E_sp._S3_bc03__testmultiplegenomes.RAST.CDS.4691 | -
rxn02003_c0: dTDP-6-deoxy-L-mannose:NADP+ 4-oxidoreductase | NADP + dTDP-rhamnose <-> NADPH + H+ + dTDP-4-oxo-L-rhamnose | cytosol_0 | 1.1.1.133 | Pseudomonas_E_sp._S3_bc03__testmultiplegenomes.RAST.CDS.4689 or Pseudomonas_E_sp._S3_bc03__testmultiplegenomes.RAST.CDS.3496 | -
rxn00883_c0: 1D myo Inositol 3 phosphate phosphohydrolase | H2O + Inositol 3-phosphate -> Phosphate + L-Inositol | cytosol_0 | 3.1.3.25 | Pseudomonas_E_sp._S3_bc03__testmultiplegenomes.RAST.CDS.3982 | -
rxn00879_c0: myo-Inositol:NAD+ 2-oxidoreductase | NAD + L-Inositol <-> NADH + H+ + 2-Inosose | cytosol_0 | 1.1.1.18 | (Pseudomonas_E_sp._S3_bc03__testmultiplegenomes.RAST.CDS.5421 or Pseudomonas_E_sp._S3_bc03__testmultiplegenomes.RAST.CDS.358) or Pseudomonas_E_sp._S3_bc03__testmultiplegenomes.RAST.CDS.5419 or (Pseudomonas_E_sp._S3_bc03__testmultiplegenomes.RAST.CDS.358 or Pseudomonas_E_sp._S3_bc03__testmultiplegenomes.RAST.CDS.5421) | -

Genes: Pseudomonas_E_sp._S3_bc03__testmultiplegenomes.RAST.CDS.4234, Pseudomonas_E_sp._S3_bc03__testmultiplegenomes.RAST.CDS.1131, Pseudomonas_E_sp._S3_bc03__testmultiplegenomes.RAST.CDS.4691, Pseudomonas_E_sp._S3_bc03__testmultiplegenomes.RAST.CDS.4688, Pseudomonas_E_sp._S3_bc03__testmultiplegenomes.RAST.CDS.5421, Pseudomonas_E_sp._S3_bc03__testmultiplegenomes.RAST.CDS.358, Pseudomonas_E_sp._S3_bc03__testmultiplegenomes.RAST.CDS.5419, Pseudomonas_E_sp._S3_bc03__testmultiplegenomes.RAST.CDS.4690, Pseudomonas_E_sp._S3_bc03__testmultiplegenomes.RAST.CDS.3982, Pseudomonas_E_sp._S3_bc03__testmultiplegenomes.RAST.CDS.4689, Pseudomonas_E_sp._S3_bc03__testmultiplegenomes.RAST.CDS.3496